Streptomycin biosynthesis in [Coprobacillus] sp. CAG:698 (metagenomic species pangenome msp_1007)
Subsystem of Gut microbiome atlas model msp_1007, a genome-scale metabolic model of [Coprobacillus] sp. CAG:698 (metagenomic species pangenome msp_1007). It holds 4 reactions.
The model file names no subsystems; reactions are grouped by the subsystem or pathway that their identifiers have in BiGG, VMH, KEGG or MetaCyc, so a group may be only a fragment of its pathway.

1. ATP:D-glucose 6-phosphotransferase, EC 2.7.1.1, 2.7.1.2
   ATP + D-Glucose -> ADP + D-glucose-6-phosphate  (cytosol)

2. dTTP:alpha-D-glucose-1-phosphate thymidylyltransferase, EC 2.7.7.24, 2.7.7.33
   Glucose-1-phosphate + TTP <-> PPi + dTDPglucose  (cytosol)

3. dTDPglucose 4,6-hydro-lyase, EC 4.2.1.46
   dTDPglucose -> H2O + dTDP-4-oxo-6-deoxy-D-glucose  (cytosol)

4. dTDP-6-deoxy-L-mannose:NADP+ 4-oxidoreductase, EC 1.1.1.133
   NADPH + H+ + dTDP-4-oxo-L-rhamnose -> NADP + dTDP-rhamnose  (cytosol)